A KEGG organism pathway
Organism: Pseudomonas entomophila (Prokaryotes > Bacteria > other Gammaproteobacteria > Pseudomonas) (part 5 of 10)
Genes are placed on KEGG's reference pathway by orthology. The organism may not use every step.

## Reaction sequence 69
(3) L-Glutamate 5-semialdehyde <=> L-Glutamate. L-Glutamate 5-semialdehyde + NADP+ + H2O <=> L-Glutamate + NADPH + H+ (R13148, EC 1.2.1.88). Catalysed by RHH-type transcriptional regulator, proline utilization regulon repressor / proline dehydrogenase / delta 1-pyrroline-5-carboxylate dehydrogenase: putA.

## Reaction sequence 70
(1) UDP-glucose <=> UDP-glucuronate. UDP-glucose + H2O + 2 NAD+ <=> UDP-glucuronate + 2 NADH + 2 H+ (R00286, EC 1.1.1.22). Catalysed by UDPglucose 6-dehydrogenase: PSEEN3359.
(2) UDP-glucuronate <=> UDP-D-galacturonate (R01385, EC 5.1.3.6). Catalysed by UDP-glucuronate 4-epimerase: PSEEN3360.

## Reaction sequence 71 (genes listed for only part of it)
(1) Uroporphyrinogen III <=> Precorrin 2. Reaction R03194 (cysG, PSEEN5351), as in step 6 of reaction sequence 19.
(2) Precorrin 2 <=> Sirohydrochlorin. Reaction R03947 (cysG), as in step 7 of reaction sequence 19.
(3) Sirohydrochlorin <=> Cobalt-sirohydrochlorin. Reaction R05807. No gene is listed for this step.
(4) Cobalt-sirohydrochlorin <=> Cobalt-factor III. Cobalt-sirohydrochlorin + S-Adenosyl-L-methionine <=> Cobalt-factor III + S-Adenosyl-L-homocysteine (R05808, EC 2.1.1.151). Catalysed by precorrin-2/cobalt-factor-2 C20-methyltransferase: cobI (PSEEN4869).
(5) Cobalt-factor III <=> Cobalt-precorrin 4. S-Adenosyl-L-methionine + Cobalt-factor III + Reduced acceptor <=> S-Adenosyl-L-homocysteine + Cobalt-precorrin 4 + Acceptor (R11580, EC 2.1.1.272). Catalysed by cobalt-precorrin 5A hydrolase / cobalt-factor III methyltransferase / precorrin-3B C17-methyltransferase: cobJ (PSEEN4868).
(6) Cobalt-precorrin 4 <=> Cobalt-precorrin 5A. Cobalt-precorrin 4 + S-Adenosyl-L-methionine <=> Cobalt-precorrin 5A + S-Adenosyl-L-homocysteine (R05810, EC 2.1.1.271). Catalysed by precorrin-4/cobalt-precorrin-4 C11-methyltransferase: cobM (PSEEN2427).
(7) Cobalt-precorrin 5A <=> Cobalt-precorrin 5B. Cobalt-precorrin 5A + H2O <=> Cobalt-precorrin 5B + Acetaldehyde (R07772, EC 3.7.1.12). Catalysed by cobalt-precorrin 5A hydrolase: PSEEN2428; cobalt-precorrin 5A hydrolase / cobalt-factor III methyltransferase / precorrin-3B C17-methyltransferase: cobJ.
(8) Cobalt-precorrin 5B <=> Cobalt-precorrin 6. Cobalt-precorrin 5B + S-Adenosyl-L-methionine <=> Cobalt-precorrin 6 + S-Adenosyl-L-homocysteine (R07773, EC 2.1.1.195). Catalysed by cobalt-precorrin-5B (C1)-methyltransferase: cbiD (PSEEN4873).
(9) Cobalt-precorrin 6 <=> Cobalt-dihydro-precorrin 6. Cobalt-precorrin 6 + NADH + H+ <=> Cobalt-dihydro-precorrin 6 + NAD+ (R05812, EC 1.3.1.106). Catalysed by precorrin-6A/cobalt-precorrin-6A reductase: cobK (PSEEN4874).
(10) Cobalt-dihydro-precorrin 6 <=> Cobalt-precorrin 7. Cobalt-dihydro-precorrin 6 + S-Adenosyl-L-methionine <=> Cobalt-precorrin 7 + S-Adenosyl-L-homocysteine + CO2 (R07774, EC 2.1.1.196). Catalysed by precorrin-6B C5,15-methyltransferase / cobalt-precorrin-6B C5,C15-methyltransferase: cobL (PSEEN4872).
(11) Cobalt-precorrin 7 <=> Cobalt-precorrin 8. Cobalt-precorrin 7 + S-Adenosyl-L-methionine <=> Cobalt-precorrin 8 + S-Adenosyl-L-homocysteine (R07775, EC 2.1.1.289). Catalysed by precorrin-6B C5,15-methyltransferase / cobalt-precorrin-6B C5,C15-methyltransferase: cobL.
(12) Cobalt-precorrin 8 <=> Cobyrinate (R05814, EC 5.4.99.60). Catalysed by precorrin-8X/cobalt-precorrin-8 methylmutase: cobH (PSEEN4870).
(13) Cobyrinate <=> Cob(II)yrinate a,c diamide. Cobyrinate + 2 L-Glutamine + 2 ATP + 2 H2O <=> Cob(II)yrinate a,c diamide + 2 L-Glutamate + 2 ADP + 2 Orthophosphate (R05815, EC 6.3.5.11). Catalysed by cobyrinic acid a,c-diamide synthase: PSEEN1379.

## Reaction sequence 72 (genes listed for only part of it)
(1) GTP <=> Formamidopyrimidine nucleoside triphosphate. Reaction R00428 (folE2, PSEEN2519, PSEEN5515), as in step 1 of reaction sequence 20.
(2) Formamidopyrimidine nucleoside triphosphate <=> 2,5-Diaminopyrimidine nucleoside triphosphate. Reaction R05046 (folE2, PSEEN2519, PSEEN5515), as in step 2 of reaction sequence 20.
(3) 2,5-Diaminopyrimidine nucleoside triphosphate <=> 2,5-Diamino-6-(5'-triphosphoryl-3',4'-trihydroxy-2'-oxopentyl)-amino-4-oxopyrimidine. Reaction R05048 (folE2, PSEEN2519, PSEEN5515), as in step 3 of reaction sequence 20.
(4) 2,5-Diamino-6-(5'-triphosphoryl-3',4'-trihydroxy-2'-oxopentyl)-amino-4-oxopyrimidine <=> 7,8-Dihydroneopterin 3'-triphosphate. Reaction R04639 (folE2, PSEEN2519, PSEEN5515), as in step 4 of reaction sequence 20.
(5) 7,8-Dihydroneopterin 3'-triphosphate <=> Dihydroneopterin phosphate. Reaction R04638. No gene is listed for this step.
(6) Dihydroneopterin phosphate <=> 7,8-Dihydroneopterin. Reaction R04621. No gene is listed for this step.
(7) 7,8-Dihydroneopterin <=> 6-(Hydroxymethyl)-7,8-dihydropterin. 7,8-Dihydroneopterin <=> Glycolaldehyde + 6-(Hydroxymethyl)-7,8-dihydropterin (R03504, EC 4.1.2.25). Catalysed by 7,8-dihydroneopterin aldolase/epimerase/oxygenase: folB (PSEEN0419).
(8) 6-(Hydroxymethyl)-7,8-dihydropterin <=> 6-Hydroxymethyl-7,8-dihydropterin diphosphate. ATP + 6-(Hydroxymethyl)-7,8-dihydropterin <=> AMP + 6-Hydroxymethyl-7,8-dihydropterin diphosphate (R03503, EC 2.7.6.3). Catalysed by 2-amino-4-hydroxy-6-hydroxymethyldihydropteridine diphosphokinase: PSEEN0420, folK-2 (PSEEN4734).
(9) From the product of step 7: 6-(Hydroxymethyl)-7,8-dihydropterin <=> Dihydropteroate. 6-(Hydroxymethyl)-7,8-dihydropterin + 4-Aminobenzoate <=> Dihydropteroate + H2O (R03066, EC 2.5.1.15). Catalysed by dihydropteroate synthase: folP (PSEEN0788).
(10) From the product of step 8: 6-Hydroxymethyl-7,8-dihydropterin diphosphate <=> Dihydropteroate. 6-Hydroxymethyl-7,8-dihydropterin diphosphate + 4-Aminobenzoate <=> Diphosphate + Dihydropteroate (R03067, EC 2.5.1.15). Catalysed by dihydropteroate synthase: folP.
(11) Dihydropteroate <=> Dihydrofolate. ATP + Dihydropteroate + L-Glutamate <=> ADP + Orthophosphate + Dihydrofolate (R02237, EC 6.3.2.12, 6.3.2.17). Catalysed by dihydrofolate synthase / folylpolyglutamate synthase: folC (PSEEN1692).
(12) Dihydrofolate <=> Tetrahydrofolate. Tetrahydrofolate + NAD+ <=> Dihydrofolate + NADH + H+ (R00936, EC 1.5.1.3). Catalysed by dihydrofolate reductase: folA (PSEEN0273); dihydromonapterin reductase / dihydrofolate reductase: PSEEN4623. Alternatively: Tetrahydrofolate + NADP+ <=> Dihydrofolate + NADPH + H+ (R00939, EC 1.5.1.3). Catalysed by dihydrofolate reductase: folA; dihydromonapterin reductase / dihydrofolate reductase: PSEEN4623.

## Reaction sequence 73
(1) Uroporphyrinogen III <=> Precorrin 2. Reaction R03194 (cysG, PSEEN5351), as in step 6 of reaction sequence 19.
(2) Precorrin 2 <=> Precorrin 3A. S-Adenosyl-L-methionine + Precorrin 2 <=> S-Adenosyl-L-homocysteine + Precorrin 3A + H+ (R03948, EC 2.1.1.130). Catalysed by precorrin-2/cobalt-factor-2 C20-methyltransferase: cobI.
(3) Precorrin 3A <=> Precorrin 3B. Precorrin 3A + Oxygen + NADH + H+ <=> Precorrin 3B + NAD+ + H2O (R05217, EC 1.14.13.83). Catalysed by precorrin-3B synthase: cobG (PSEEN4871).
(4) Precorrin 3B <=> Precorrin 4. S-Adenosyl-L-methionine + Precorrin 3B <=> S-Adenosyl-L-homocysteine + Precorrin 4 (R05180, EC 2.1.1.131). Catalysed by cobalt-precorrin 5A hydrolase / cobalt-factor III methyltransferase / precorrin-3B C17-methyltransferase: cobJ.
(5) Precorrin 4 <=> Precorrin 5. S-Adenosyl-L-methionine + Precorrin 4 <=> S-Adenosyl-L-homocysteine + Precorrin 5 (R05181, EC 2.1.1.133). Catalysed by precorrin-4/cobalt-precorrin-4 C11-methyltransferase: cobM.
(6) Precorrin 5 <=> Precorrin 6X. Precorrin 6X + Acetate + S-Adenosyl-L-homocysteine <=> Precorrin 5 + S-Adenosyl-L-methionine + H2O (R05219, EC 2.1.1.152). Catalysed by precorrin-6A synthase: PSEEN3208.
(7) Precorrin 6X <=> Precorrin 6Y. Precorrin 6Y + NADP+ <=> Precorrin 6X + NADPH + H+ (R05150, EC 1.3.1.54). Catalysed by precorrin-6A/cobalt-precorrin-6A reductase: cobK.
(8) Precorrin 6Y <=> Precorrin 8X. 2 S-Adenosyl-L-methionine + Precorrin 6Y <=> 2 S-Adenosyl-L-homocysteine + Precorrin 8X + CO2 (R05149, EC 2.1.1.132). Catalysed by precorrin-6B C5,15-methyltransferase / cobalt-precorrin-6B C5,C15-methyltransferase: cobL.
(9) Precorrin 8X <=> Hydrogenobyrinate (R05177, EC 5.4.99.61). Catalysed by precorrin-8X/cobalt-precorrin-8 methylmutase: cobH.
(10) Hydrogenobyrinate <=> Hydrogenobyrinate a,c diamide. Hydrogenobyrinate + 2 L-Glutamine + 2 ATP + 2 H2O <=> Hydrogenobyrinate a,c diamide + 2 Orthophosphate + 2 L-Glutamate + 2 ADP (R05224, EC 6.3.5.9). Catalysed by cobyrinic acid a,c-diamide synthase: PSEEN1379.
(11) Hydrogenobyrinate a,c diamide <=> Cob(II)yrinate a,c diamide. Hydrogenobyrinate a,c diamide + Cobalt ion + ATP + H2O <=> Cob(II)yrinate a,c diamide + Orthophosphate + ADP + H+ (R05227, EC 6.6.1.2). Catalysed by cobaltochelatase CobN: PSEEN2433.

## Reaction sequence 74 (genes listed for only part of it)
(1) Acetyl-CoA <=> Pyruvate. Reaction R01196 or R10866. No gene is listed for this step.
(2) Pyruvate <=> Phosphoenolpyruvate. ATP + Pyruvate + H2O <=> AMP + Phosphoenolpyruvate + Orthophosphate (R00199, EC 2.7.9.2). Catalysed by pyruvate, water dikinase: ppsA (PSEEN1742).
(3) Phosphoenolpyruvate <=> Oxaloacetate. Orthophosphate + Oxaloacetate <=> H2O + Phosphoenolpyruvate + CO2 (R00345, EC 4.1.1.31). Catalysed by phosphoenolpyruvate carboxylase: ppc (PSEEN1264).
Alternative to steps 2-3: Pyruvate <=> Oxaloacetate. ATP + Pyruvate + HCO3- <=> ADP + Orthophosphate + Oxaloacetate (R00344, EC 6.4.1.1). Catalysed by pyruvate carboxylase subunit A: accC-2 (PSEEN5496); pyruvate carboxylase subunit B: oadA (PSEEN5495).
(4) Oxaloacetate <=> (S)-Malate. Reaction R00342 (mdh), as in step 10 of reaction sequence 3.
(5) (S)-Malate <=> Fumarate. Reaction R01082 (PSEEN1145, fumC-1, fumC), as in step 9 of reaction sequence 3.
(6) Fumarate <=> Succinate. Reaction R02164 (sdhA, sdhB, sdhC, sdhD), as in step 8 of reaction sequence 3.
(7) Succinate <=> Succinyl-CoA. Reaction R00405 (sucD, sucC), as in step 7 of reaction sequence 3.
(8) Succinyl-CoA <=> 2-Oxoglutarate. Reaction R01197. No gene is listed for this step.
(9) 2-Oxoglutarate <=> Isocitrate. Reaction R00267 (idh, icd), as in step 3 of reaction sequence 3.
(10) Isocitrate <=> cis-Aconitate. Reaction R01900 (acnB, acnA), as in step 2 of reaction sequence 3.
(11) cis-Aconitate <=> Citrate. Reaction R01325 (acnB, acnA), as in step 2 of reaction sequence 3.
(12) Citrate <=> (3S)-Citryl-CoA. Reaction R01322. No gene is listed for this step.
(13) (3S)-Citryl-CoA <=> Oxaloacetate + Acetyl-CoA. Reaction R00354. No gene is listed for this step.

## Reaction sequence 75 (genes listed for only part of it)
(1) UDP-N-acetyl-alpha-D-glucosamine <=> UDP-3-O-(3-hydroxytetradecanoyl)-N-acetylglucosamine. (3R)-3-Hydroxytetradecanoyl-[acyl-carrier protein] + UDP-N-acetyl-alpha-D-glucosamine <=> Acyl-carrier protein + UDP-3-O-(3-hydroxytetradecanoyl)-N-acetylglucosamine (R04567, EC 2.3.1.129). Catalysed by UDP-N-acetylglucosamine acyltransferase: lpxA (PSEEN4208).
(2) UDP-3-O-(3-hydroxytetradecanoyl)-N-acetylglucosamine <=> UDP-3-O-(3-hydroxytetradecanoyl)-D-glucosamine. UDP-3-O-(3-hydroxytetradecanoyl)-N-acetylglucosamine + H2O <=> UDP-3-O-(3-hydroxytetradecanoyl)-D-glucosamine + Acetate (R04587, EC 3.5.1.108). Catalysed by UDP-3-O-[3-hydroxymyristoyl] N-acetylglucosamine deacetylase: lpxC (PSEEN4479).
(3) UDP-3-O-(3-hydroxytetradecanoyl)-D-glucosamine <=> UDP-2,3-bis(3-hydroxytetradecanoyl)glucosamine. UDP-3-O-(3-hydroxytetradecanoyl)-D-glucosamine + (3R)-3-Hydroxytetradecanoyl-[acyl-carrier protein] <=> UDP-2,3-bis(3-hydroxytetradecanoyl)glucosamine + Acyl-carrier protein (R04550, EC 2.3.1.191). Catalysed by UDP-3-O-[3-hydroxymyristoyl] glucosamine N-acyltransferase: lpxD (PSEEN4210).
(4) UDP-2,3-bis(3-hydroxytetradecanoyl)glucosamine <=> Lipid X. UDP-2,3-bis(3-hydroxytetradecanoyl)glucosamine + H2O <=> UMP + Lipid X (R04549, EC 3.6.1.54). Catalysed by UDP-2,3-diacylglucosamine hydrolase: lpxH (PSEEN2084).
(5) UDP-2,3-bis(3-hydroxytetradecanoyl)glucosamine + Lipid X <=> Lipid A disaccharide. UDP-2,3-bis(3-hydroxytetradecanoyl)glucosamine + Lipid X <=> UDP + Lipid A disaccharide (R04606, EC 2.4.1.182). Catalysed by lipid-A-disaccharide synthase: lpxB (PSEEN4207).
(6) Lipid A disaccharide <=> 2,3,2'3'-Tetrakis(3-hydroxytetradecanoyl)-D-glucosaminyl-1,6-beta-D-glucosamine 1,4'-bisphosphate. ATP + Lipid A disaccharide <=> ADP + 2,3,2'3'-Tetrakis(3-hydroxytetradecanoyl)-D-glucosaminyl-1,6-beta-D-glucosamine 1,4'-bisphosphate (R04657, EC 2.7.1.130). Catalysed by tetraacyldisaccharide 4'-kinase: lpxK (PSEEN1603).
(7) 2,3,2'3'-Tetrakis(3-hydroxytetradecanoyl)-D-glucosaminyl-1,6-beta-D-glucosamine 1,4'-bisphosphate <=> 3-Deoxy-D-manno-octulosonyl-lipid IV(A). 2,3,2'3'-Tetrakis(3-hydroxytetradecanoyl)-D-glucosaminyl-1,6-beta-D-glucosamine 1,4'-bisphosphate + CMP-3-deoxy-D-manno-octulosonate <=> 3-Deoxy-D-manno-octulosonyl-lipid IV(A) + CMP (R04658, EC 2.4.99.12). Catalysed by 3-deoxy-D-manno-octulosonic-acid transferase: waaA (PSEEN4980).
(8) 3-Deoxy-D-manno-octulosonyl-lipid IV(A) <=> KDO2-lipid IVA. 3-Deoxy-D-manno-octulosonyl-lipid IV(A) + CMP-3-deoxy-D-manno-octulosonate <=> KDO2-lipid IVA + CMP (R05074, EC 2.4.99.13). Catalysed by 3-deoxy-D-manno-octulosonic-acid transferase: waaA.
(9) KDO2-lipid IVA <=> Lauroyl-KDO2-lipid IV(A). Dodecanoyl-[acyl-carrier protein] + KDO2-lipid IVA <=> Lauroyl-KDO2-lipid IV(A) + Acyl-carrier protein (R05146, EC 2.3.1.241). Catalysed by Kdo2-lipid IVA lauroyltransferase/acyltransferase: PSEEN0019, PSEEN1447.
(10) Lauroyl-KDO2-lipid IV(A) <=> KDO2-lipid A. Reaction R05075. No gene is listed for this step.

## Reaction sequence 76
(1) Phenylacetic acid <=> Phenylacetyl-CoA. ATP + Phenylacetic acid + CoA <=> AMP + Diphosphate + Phenylacetyl-CoA (R02539, EC 6.2.1.30). Catalysed by phenylacetate-CoA ligase: paaF (PSEEN2796).
(2) Phenylacetyl-CoA <=> 2-(1,2-Epoxy-1,2-dihydrophenyl)acetyl-CoA. Phenylacetyl-CoA + Oxygen + NADPH + H+ <=> 2-(1,2-Epoxy-1,2-dihydrophenyl)acetyl-CoA + H2O + NADP+ (R09838, EC 1.14.13.149). Catalysed by ring-1,2-phenylacetyl-CoA epoxidase subunit PaaA: paaG (PSEEN2798); ring-1,2-phenylacetyl-CoA epoxidase subunit PaaB: paaL (PSEEN2799); ring-1,2-phenylacetyl-CoA epoxidase subunit PaaC: paaI (PSEEN2800); ring-1,2-phenylacetyl-CoA epoxidase subunit PaaD: paaJ (PSEEN2801); ring-1,2-phenylacetyl-CoA epoxidase subunit PaaE: paaK (PSEEN2802).
(3) 2-(1,2-Epoxy-1,2-dihydrophenyl)acetyl-CoA <=> 2-Oxepin-2(3H)-ylideneacetyl-CoA (R09837, EC 5.3.3.18). Catalysed by 2-(1,2-epoxy-1,2-dihydrophenyl)acetyl-CoA isomerase: PSEEN2560, paaB (PSEEN2792).
(4) 2-Oxepin-2(3H)-ylideneacetyl-CoA <=> 3-Oxo-5,6-dehydrosuberyl-CoA semialdehyde. 2-Oxepin-2(3H)-ylideneacetyl-CoA + H2O <=> 3-Oxo-5,6-dehydrosuberyl-CoA semialdehyde (R09836, EC 3.3.2.12). Catalysed by oxepin-CoA hydrolase / 3-oxo-5,6-dehydrosuberyl-CoA semialdehyde dehydrogenase: paaN (PSEEN2806).
(5) 3-Oxo-5,6-dehydrosuberyl-CoA semialdehyde <=> 3-Oxo-5,6-dehydrosuberyl-CoA. 3-Oxo-5,6-dehydrosuberyl-CoA semialdehyde + NADP+ + H2O <=> 3-Oxo-5,6-dehydrosuberyl-CoA + NADPH + H+ (R09820, EC 1.2.1.91). Catalysed by oxepin-CoA hydrolase / 3-oxo-5,6-dehydrosuberyl-CoA semialdehyde dehydrogenase: paaN.
(6) 3-Oxo-5,6-dehydrosuberyl-CoA <=> 5-Carboxy-2-pentenoyl-CoA. 3-Oxo-5,6-dehydrosuberyl-CoA + CoA <=> 5-Carboxy-2-pentenoyl-CoA + Acetyl-CoA (R09839, EC 2.3.1.223). Catalysed by 2-(1,2-epoxy-1,2-dihydrophenyl)acetyl-CoA isomerase: PSEEN2560, paaB.
(7) 5-Carboxy-2-pentenoyl-CoA <=> (3S)-3-Hydroxyadipyl-CoA. 5-Carboxy-2-pentenoyl-CoA + H2O <=> (3S)-3-Hydroxyadipyl-CoA (R06942, EC 4.2.1.17). Catalysed by enoyl-CoA hydratase: phaA, fadB1x; 3-hydroxyacyl-CoA dehydrogenase / enoyl-CoA hydratase / 3-hydroxybutyryl-CoA epimerase / enoyl-CoA isomerase: fadB.
(8) (3S)-3-Hydroxyadipyl-CoA <=> 3-Oxoadipyl-CoA. (3S)-3-Hydroxyadipyl-CoA + NAD+ <=> 3-Oxoadipyl-CoA + NADH + H+ (R06941, EC 1.1.1.157, 1.1.1.35). Catalysed by 3-hydroxybutyryl-CoA dehydrogenase: paaC (PSEEN2793), paaH (PSEEN3198); 3-hydroxyacyl-CoA dehydrogenase / enoyl-CoA hydratase / 3-hydroxybutyryl-CoA epimerase / enoyl-CoA isomerase: fadB.
(9) 3-Oxoadipyl-CoA <=> Succinyl-CoA. Succinyl-CoA + Acetyl-CoA <=> CoA + 3-Oxoadipyl-CoA (R00829, EC 2.3.1.16). Catalysed by acetyl-CoA acyltransferase: fadA.

## Reaction sequence 77 (genes listed for only part of it)
(1) L-Aspartate <=> 4-Phospho-L-aspartate. Reaction R00480 (PSEEN3874), as in step 1 of reaction sequence 9.
(2) 4-Phospho-L-aspartate <=> L-Aspartate 4-semialdehyde. Reaction R02291 (asd), as in step 2 of reaction sequence 9.
(3) L-Aspartate 4-semialdehyde <=> L-Homoserine. Reaction R01773 (hom), as in step 3 of reaction sequence 29. Alternatively: Reaction R01775 (hom), as in step 3 of reaction sequence 29.
(4) L-Homoserine <=> O-Succinyl-L-homoserine. Succinyl-CoA + L-Homoserine <=> CoA + O-Succinyl-L-homoserine (R01777, EC 2.3.1.46). Catalysed by homoserine O-acetyltransferase/O-succinyltransferase: metX (PSEEN0315).
(5) O-Succinyl-L-homoserine <=> L-Cystathionine. Reaction R03260. No gene is listed for this step.
(6) From the product of step 3: L-Homoserine <=> O-Phospho-L-homoserine. Reaction R01771 (thrB), as in step 4 of reaction sequence 29.
(7) O-Phospho-L-homoserine <=> L-Cystathionine. Reaction R13363. No gene is listed for this step.
(8) L-Cystathionine <=> L-Homocysteine. Reaction R01286. No gene is listed for this step.
(9) L-Homocysteine <=> L-Methionine. 5-Methyltetrahydrofolate + L-Homocysteine <=> Tetrahydrofolate + L-Methionine (R00946, EC 2.1.1.13). Catalysed by 5-methyltetrahydrofolate--homocysteine methyltransferase: metH (PSEEN3382). Alternatively: 5-Methyltetrahydropteroyltri-L-glutamate + L-Homocysteine <=> Tetrahydropteroyltri-L-glutamate + L-Methionine (R04405, EC 2.1.1.14). Catalysed by 5-methyltetrahydropteroyltriglutamate--homocysteine methyltransferase: PSEEN2747, metE (PSEEN4639).

## Reaction sequence 78 (genes listed for only part of it)
(1) D-Glyceraldehyde 3-phosphate + Pyruvate <=> 1-Deoxy-D-xylulose 5-phosphate. Pyruvate + D-Glyceraldehyde 3-phosphate <=> 1-Deoxy-D-xylulose 5-phosphate + CO2 (R05636, EC 2.2.1.7). Catalysed by 1-deoxy-D-xylulose-5-phosphate synthase: dxs (PSEEN0600).
(2) 1-Deoxy-D-xylulose 5-phosphate <=> 2-C-Methyl-D-erythritol 4-phosphate. 2-C-Methyl-D-erythritol 4-phosphate + NADP+ <=> 1-Deoxy-D-xylulose 5-phosphate + NADPH + H+ (R05688, EC 1.1.1.267). Catalysed by 1-deoxy-D-xylulose-5-phosphate reductoisomerase: dxr (PSEEN4214).
(3) 2-C-Methyl-D-erythritol 4-phosphate <=> 4-(Cytidine 5'-diphospho)-2-C-methyl-D-erythritol. 2-C-Methyl-D-erythritol 4-phosphate + CTP <=> 4-(Cytidine 5'-diphospho)-2-C-methyl-D-erythritol + Diphosphate (R05633, EC 2.7.7.60). Catalysed by 2-C-methyl-D-erythritol 4-phosphate cytidylyltransferase: ispD (PSEEN4198).
(4) 4-(Cytidine 5'-diphospho)-2-C-methyl-D-erythritol <=> 2-Phospho-4-(cytidine 5'-diphospho)-2-C-methyl-D-erythritol. 4-(Cytidine 5'-diphospho)-2-C-methyl-D-erythritol + ATP <=> 2-Phospho-4-(cytidine 5'-diphospho)-2-C-methyl-D-erythritol + ADP (R05634, EC 2.7.1.148). Catalysed by 4-diphosphocytidyl-2-C-methyl-D-erythritol kinase: ispE (PSEEN0858).
(5) 2-Phospho-4-(cytidine 5'-diphospho)-2-C-methyl-D-erythritol <=> 2-C-Methyl-D-erythritol 2,4-cyclodiphosphate. 2-Phospho-4-(cytidine 5'-diphospho)-2-C-methyl-D-erythritol <=> 2-C-Methyl-D-erythritol 2,4-cyclodiphosphate + CMP (R05637, EC 4.6.1.12). Catalysed by 2-C-methyl-D-erythritol 2,4-cyclodiphosphate synthase: ispF (PSEEN4194).
(6) 2-C-Methyl-D-erythritol 2,4-cyclodiphosphate <=> 1-Hydroxy-2-methyl-2-butenyl 4-diphosphate. 2-C-Methyl-D-erythritol 2,4-cyclodiphosphate + 2 Reduced ferredoxin <=> 1-Hydroxy-2-methyl-2-butenyl 4-diphosphate + H2O + 2 Oxidized ferredoxin (R08689, EC 1.17.7.1). Catalysed by (E)-4-hydroxy-3-methylbut-2-enyl-diphosphate synthase: ispG (PSEEN1021). Alternatively: 1-Hydroxy-2-methyl-2-butenyl 4-diphosphate + H2O + Oxidized flavodoxin <=> 2-C-Methyl-D-erythritol 2,4-cyclodiphosphate + Reduced flavodoxin (R10859, EC 1.17.7.3). Catalysed by (E)-4-hydroxy-3-methylbut-2-enyl-diphosphate synthase: ispG.
(7) 1-Hydroxy-2-methyl-2-butenyl 4-diphosphate <=> Isopentenyl diphosphate. 1-Hydroxy-2-methyl-2-butenyl 4-diphosphate + 2 Reduced ferredoxin + 2 H+ <=> Isopentenyl diphosphate + 2 Oxidized ferredoxin + H2O (R05884, EC 1.17.7.4). Catalysed by 4-hydroxy-3-methylbut-2-en-1-yl diphosphate reductase: ispH (PSEEN4689).
(8) Isopentenyl diphosphate <=> Dimethylallyl diphosphate. Reaction R01123. No gene is listed for this step.

## Reaction sequence 79 (genes listed for only part of it)
(1) Malonyl-[acyl-carrier protein] <=> Malonyl-[acp] methyl ester. S-Adenosyl-L-methionine + Malonyl-[acyl-carrier protein] <=> S-Adenosyl-L-homocysteine + Malonyl-[acp] methyl ester (R09543, EC 2.1.1.197). Catalysed by malonyl-CoA O-methyltransferase: bioC (PSEEN5118).
(2) Malonyl-[acp] methyl ester <=> 3-Ketoglutaryl-[acp] methyl ester. Malonyl-[acp] methyl ester + Malonyl-[acyl-carrier protein] <=> 3-Ketoglutaryl-[acp] methyl ester + CO2 + Acyl-carrier protein (R10115, EC 2.3.1.179, 2.3.1.41). Catalysed by 3-oxoacyl-[acyl-carrier-protein] synthase I: PSEEN0348, fabB; 3-oxoacyl-[acyl-carrier-protein] synthase II: PSEEN0345, fabF.
(3) 3-Ketoglutaryl-[acp] methyl ester <=> 3-Hydroxyglutaryl-[acp] methyl ester. 3-Ketoglutaryl-[acp] methyl ester + NADPH + H+ <=> 3-Hydroxyglutaryl-[acp] methyl ester + NADP+ (R10116, EC 1.1.1.100). Catalysed by 3-oxoacyl-[acyl-carrier protein] reductase: PSEEN0346, PSEEN0663, PSEEN1557, fabG, PSEEN2587, PSEEN3111.
(4) 3-Hydroxyglutaryl-[acp] methyl ester <=> Enoylglutaryl-[acp] methyl ester. 3-Hydroxyglutaryl-[acp] methyl ester <=> Enoylglutaryl-[acp] methyl ester + H2O (R10117, EC 4.2.1.59). Catalysed by 3-hydroxyacyl-[acyl-carrier-protein] dehydratase: fabZ.
(5) Enoylglutaryl-[acp] methyl ester <=> Glutaryl-[acp] methyl ester. Reaction R10118. No gene is listed for this step.
(6) Glutaryl-[acp] methyl ester <=> 3-Ketopimeloyl-[acp] methyl ester. Glutaryl-[acp] methyl ester + Malonyl-[acyl-carrier protein] <=> 3-Ketopimeloyl-[acp] methyl ester + CO2 + Acyl-carrier protein (R10119, EC 2.3.1.179, 2.3.1.41). Catalysed by 3-oxoacyl-[acyl-carrier-protein] synthase I: PSEEN0348, fabB; 3-oxoacyl-[acyl-carrier-protein] synthase II: PSEEN0345, fabF.
(7) 3-Ketopimeloyl-[acp] methyl ester <=> 3-Hydroxypimeloyl-[acp] methyl ester. 3-Ketopimeloyl-[acp] methyl ester + NADPH + H+ <=> 3-Hydroxypimeloyl-[acp] methyl ester + NADP+ (R10120, EC 1.1.1.100). Catalysed by 3-oxoacyl-[acyl-carrier protein] reductase: PSEEN0346, PSEEN0663, PSEEN1557, fabG, PSEEN2587, PSEEN3111.
(8) 3-Hydroxypimeloyl-[acp] methyl ester <=> Enoylpimeloyl-[acp] methyl ester. 3-Hydroxypimeloyl-[acp] methyl ester <=> Enoylpimeloyl-[acp] methyl ester + H2O (R10121, EC 4.2.1.59). Catalysed by 3-hydroxyacyl-[acyl-carrier-protein] dehydratase: fabZ.
(9) Enoylpimeloyl-[acp] methyl ester <=> Pimeloyl-[acyl-carrier protein] methyl ester. Reaction R10122. No gene is listed for this step.
(10) Pimeloyl-[acyl-carrier protein] methyl ester <=> Pimeloyl-[acyl-carrier protein]. Pimeloyl-[acyl-carrier protein] methyl ester + H2O <=> Pimeloyl-[acyl-carrier protein] + Methanol (R09725, EC 3.1.1.85). Catalysed by pimeloyl-[acyl-carrier protein] methyl ester esterase: bioH (PSEEN5119).

## Reaction sequence 80 (genes listed for only part of it)
(1) L-Lysine <=> D-Lysine. Reaction R00460. No gene is listed for this step.
(2) D-Lysine <=> 6-Amino-2-oxohexanoate (R13034). Catalysed by D-lysine oxidase: PSEEN2664.
(3) 6-Amino-2-oxohexanoate <=> Delta1-Piperideine-2-carboxylate. 6-Amino-2-oxohexanoate <=> Delta1-Piperideine-2-carboxylate + H2O (R04175). Non-enzymatic.
(4) Delta1-Piperideine-2-carboxylate <=> L-Pipecolate. L-Pipecolate + NADP+ <=> Delta1-Piperideine-2-carboxylate + NADPH + H+ (R02203, EC 1.5.1.21). Catalysed by delta1-piperideine-2-carboxylate reductase: PSEEN2669.
(5) L-Pipecolate <=> (S)-2,3,4,5-Tetrahydropyridine-2-carboxylate. (S)-2,3,4,5-Tetrahydropyridine-2-carboxylate <=> L-Pipecolate (R08414). Catalysed by L-pipecolate oxidase: PSEEN5401.
(6) (S)-2,3,4,5-Tetrahydropyridine-2-carboxylate <=> L-2-Aminoadipate 6-semialdehyde. Reaction R02317. No gene is listed for this step.
(7) L-2-Aminoadipate 6-semialdehyde <=> L-2-Aminoadipate (R13037). Catalysed by L-aminoadipate-semialdehyde dehydrogenase: PSEEN5402.
(8) L-2-Aminoadipate <=> 2-Oxoadipate. L-2-Aminoadipate + 2-Oxoglutarate <=> 2-Oxoadipate + L-Glutamate (R01939, EC 2.6.1.39). Catalysed by 2-aminoadipate transaminase: PSEEN3475.
(9) 2-Oxoadipate <=> (R)-2-Hydroxyglutarate. 2-Oxoadipate + Oxygen <=> (R)-2-Hydroxyglutarate + CO2 (R13011, EC 1.13.11.93). Catalysed by 2-oxoadipate dioxygenase/decarboxylase: PSEEN5405.
(10) (R)-2-Hydroxyglutarate <=> 2-Oxoglutarate (R13036, EC 1.1.-.-). Catalysed by (R)-2-hydroxyglutarate dehydrogenase: PSEEN3897.
(11) 2-Oxoglutarate <=> Succinate. Reaction R12216. No gene is listed for this step.

## Reaction sequence 81 (genes listed for only part of it)
(1) Sulfur-carrier protein <=> Adenylyl-[sulfur-carrier protein]. Reaction R07459. No gene is listed for this step.
(2) Adenylyl-[sulfur-carrier protein] <=> Thiocarboxy-[sulfur-carrier protein]. [Enzyme]-S-sulfanylcysteine + Adenylyl-[sulfur-carrier protein] + Reduced acceptor <=> AMP + Thiocarboxy-[sulfur-carrier protein] + [Enzyme]-cysteine + Acceptor (R07461, EC 2.8.1.4). Catalysed by tRNA uracil 4-sulfurtransferase: thiI (PSEEN0391).
(3) New starting compound: Glycine <=> Iminoglycine. Glycine + Oxygen <=> Iminoglycine + Hydrogen peroxide (R07463, EC 1.4.3.19). Catalysed by glycine oxidase: PSEEN4683.
(4) 1-Deoxy-D-xylulose 5-phosphate + Iminoglycine + Thiocarboxy-[sulfur-carrier protein] <=> 2-[(2R,5Z)-2-Carboxy-4-methylthiazol-5(2H)-ylidene]ethyl phosphate. 1-Deoxy-D-xylulose 5-phosphate + Iminoglycine + Thiocarboxy-[sulfur-carrier protein] <=> 2-[(2R,5Z)-2-Carboxy-4-methylthiazol-5(2H)-ylidene]ethyl phosphate + Sulfur-carrier protein + 2 H2O (R10247, EC 2.8.1.10). Catalysed by thiazole synthase: PSEEN0307.
(5) 2-[(2R,5Z)-2-Carboxy-4-methylthiazol-5(2H)-ylidene]ethyl phosphate <=> 2-(2-Carboxy-4-methylthiazol-5-yl)ethyl phosphate. Reaction R09977. No gene is listed for this step.
(6) New starting compound: Aminoimidazole ribotide <=> 4-Amino-2-methyl-5-(phosphooxymethyl)pyrimidine. Aminoimidazole ribotide + S-Adenosyl-L-methionine <=> 4-Amino-2-methyl-5-(phosphooxymethyl)pyrimidine + 5'-Deoxyadenosine + L-Methionine + Formate + CO (R03472, EC 4.1.99.17). Catalysed by phosphomethylpyrimidine synthase: thiC (PSEEN4977).
(7) 4-Amino-2-methyl-5-(phosphooxymethyl)pyrimidine <=> 4-Amino-5-hydroxymethyl-2-methylpyrimidine diphosphate. ATP + 4-Amino-2-methyl-5-(phosphooxymethyl)pyrimidine <=> ADP + 4-Amino-5-hydroxymethyl-2-methylpyrimidine diphosphate (R04509, EC 2.7.4.7). Catalysed by hydroxymethylpyrimidine/phosphomethylpyrimidine kinase: thiD (PSEEN4802).
(8) 4-Amino-5-hydroxymethyl-2-methylpyrimidine diphosphate + 2-(2-Carboxy-4-methylthiazol-5-yl)ethyl phosphate <=> Thiamin monophosphate. 4-Amino-5-hydroxymethyl-2-methylpyrimidine diphosphate + 2-(2-Carboxy-4-methylthiazol-5-yl)ethyl phosphate <=> Thiamin monophosphate + Diphosphate + CO2 (R10712, EC 2.5.1.3). Catalysed by thiamine-phosphate pyrophosphorylase: thiE (PSEEN4803).
(9) Thiamin monophosphate <=> Thiamin diphosphate. ATP + Thiamin monophosphate <=> ADP + Thiamin diphosphate (R00617, EC 2.7.4.16). Catalysed by thiamine-monophosphate kinase: thiL (PSEEN0593).

## Reaction sequence 82
(1) Glycine <=> L-Serine. Reaction R00945 (glyA-1, glyA-3, glyA-2), as in step 4 of reaction sequence 23.

The pathway described above: Metabolic pathways - Pseudomonas entomophila
KEGG pathway pen01100
